One subsystem of iJO1366_Atsumi2008 (zakandrewking/hindsight), a genome-scale metabolic model of Escherichia coli str. K-12 substr. MG1655: 40 reactions and 41 genes.

- H2O + N2-Acetyl-L-ornithine → Acetate + Ornithine in the cytosol. Acetylornithine deacetylase (EC 3.5.1.14, 3.5.1.16), encoded by argE.
- Carbamoyl phosphate + Ornithine ⇌ L-Citrulline + Phosphate + H+ in the cytosol. Ornithine carbamoyltransferase (EC 2.1.3.3), encoded by argI or argF.
- ATP + L-Aspartate + L-Citrulline → Diphosphate + N(omega)-(L-Arginino)succinate + AMP + H+ in the cytosol. Argininosuccinate synthase (EC 6.3.4.5), encoded by argG.
- N(omega)-(L-Arginino)succinate ⇌ Fumarate + L-Arginine in the cytosol. Argininosuccinate lyase (EC 4.3.2.1), encoded by argH.
- L-Arginine + H+ → Agmatine + CO2 in the cytosol. Arginine decarboxylase (EC 4.1.1.19), encoded by adiA.
- H2O + Agmatine → Putrescine + Urea in the cytosol. Agmatinase (EC 3.5.3.11), encoded by speB.
- 2-Oxoglutarate + Putrescine → L-Glutamate + 4-Aminobutanal in the cytosol. Putrescine Transaminase (EC 2.6.1.29, 2.6.1.82), encoded by patA.
- H2O + 4-Aminobutanal + Nicotinamide adenine dinucleotide → 4-Aminobutanoate + 2 H+ + Nicotinamide adenine dinucleotide - reduced in the cytosol. Aminobutyraldehyde dehydrogenase (EC 1.2.1.-, 1.2.1.19, 1.2.1.3), encoded by patD.
- 2-Oxoglutarate + 4-Aminobutanoate → L-Glutamate + Succinic semialdehyde in the cytosol. 4-aminobutyrate transaminase (EC 2.6.1.19), encoded by gabT or puuE.
- L-Glutamate + Acetyl-CoA → N-Acetyl-L-glutamate + Coenzyme A + H+ in the cytosol. N-acetylglutamate synthase (EC 2.3.1.1), encoded by argA.
- N-Acetyl-L-glutamate + ATP → N-Acetyl-L-glutamyl 5-phosphate + ADP in the cytosol. Acetylglutamate kinase (EC 2.7.2.8), encoded by argB.
- Nicotinamide adenine dinucleotide phosphate + N-Acetyl-L-glutamate 5-semialdehyde + Phosphate ⇌ Nicotinamide adenine dinucleotide phosphate - reduced + N-Acetyl-L-glutamyl 5-phosphate + H+ in the cytosol. N-acetyl-g-glutamyl-phosphate reductase (EC 1.2.1.38), encoded by argC.
- 2-Oxoglutarate + N2-Acetyl-L-ornithine ⇌ L-Glutamate + N-Acetyl-L-glutamate 5-semialdehyde in the cytosol. Acetylornithine transaminase (EC 2.6.1.11), encoded by astC or argD.
- H2O + N-Acetyl-L-glutamate 5-semialdehyde → L-Glutamate 5-semialdehyde + Acetate in the cytosol. N-acetylornithine deacetylase, encoded by argE.
- L-Glutamate 5-semialdehyde → 1-Pyrroline-5-carboxylate + H2O + H+ in the cytosol. L-glutamate 5-semialdehyde dehydratase (spontaneous), spontaneous (no gene).
- 2 H2O + Nicotinamide adenine dinucleotide + 1-Pyrroline-5-carboxylate → L-Glutamate + H+ + Nicotinamide adenine dinucleotide - reduced in the cytosol. 1-pyrroline-5-carboxylate dehydrogenase (EC 1.2.1.88, 1.5.1.12), encoded by putA.
- L-Glutamate + ATP → L-Glutamate 5-phosphate + ADP in the cytosol. Glutamate 5-kinase (EC 2.7.2.11), encoded by proB.
- Nicotinamide adenine dinucleotide phosphate - reduced + H+ + L-Glutamate 5-phosphate → L-Glutamate 5-semialdehyde + Nicotinamide adenine dinucleotide phosphate + Phosphate in the cytosol. Glutamate-5-semialdehyde dehydrogenase (EC 1.2.1.41), encoded by proA.
- 1-Pyrroline-5-carboxylate + Nicotinamide adenine dinucleotide phosphate - reduced + 2 H+ → L-Proline + Nicotinamide adenine dinucleotide phosphate in the cytosol. Pyrroline-5-carboxylate reductase (EC 1.5.1.2), encoded by proC.
- L-Proline + Flavin adenine dinucleotide oxidized → 1-Pyrroline-5-carboxylate + Flavin adenine dinucleotide reduced + H+ in the cytosol. Proline dehydrogenase (EC 1.5.-.-, 1.5.99.8), encoded by putA.
- Nicotinamide adenine dinucleotide - reduced + H+ + Succinic semialdehyde ⇌ Nicotinamide adenine dinucleotide + Gamma-hydroxybutyrate in the cytosol. Gamma-hydroxybutyrate dehydrogenase (NADH) (EC 1.1.1.61), encoded by yihU.
- H2O + Succinic semialdehyde + Nicotinamide adenine dinucleotide → Succinate + 2 H+ + Nicotinamide adenine dinucleotide - reduced in the cytosol. Succinate-semialdehyde dehydrogenase (NAD) (EC 1.2.1.16, 1.2.1.24), encoded by sad.
- H2O + Nicotinamide adenine dinucleotide phosphate + Succinic semialdehyde → Nicotinamide adenine dinucleotide phosphate - reduced + Succinate + 2 H+ in the cytosol. Succinate-semialdehyde dehydrogenase (NADP) (EC 1.2.1.16, 1.2.1.79), encoded by gabD or sad.
- S-Adenosylmethioninamine + Putrescine → Spermidine + 5-Methylthioadenosine + H+ in the cytosol. Spermidine synthase (EC 2.5.1.16), encoded by speE.
- 5-Methylthioadenosine + H2O → Adenine + 5-Methylthio-D-ribose in the cytosol. Methylthioadenosine nucleosidase (EC 3.2.2.16, 3.2.2.9), encoded by mtn.
- Spermidine + ATP + Reduced glutathione → Glutathionylspermidine + H+ + ADP + Phosphate in the cytosol. Glutathionylspermidine synthetase (EC 6.3.1.8, 6.3.1.9), encoded by gss.
- Glutathionylspermidine + H2O → Reduced glutathione + Spermidine in the cytosol. Glutathionylspermidine amidase (EC 3.5.1.-, 3.5.1.78), encoded by gss.
- Spermidine + Acetyl-CoA → Coenzyme A + N1-Acetylspermidine + H+ in the cytosol. Spermidine acetyltransferase (EC 2.3.1.57), encoded by speG.
- Spermidine + Acetyl-CoA → Coenzyme A + N8-Acetylspermidine + H+ in the cytosol. Spermidine acetyltransferase (N8) (EC 2.3.1.57, 2.6.1.29), encoded by speG.
- L-Arginine + Succinyl-CoA → Coenzyme A + N2-Succinyl-L-arginine + H+ in the cytosol. Arginine succinyltransferase (EC 2.3.1.109), encoded by astA.
- 2 H2O + N2-Succinyl-L-arginine + 2 H+ → N2-Succinyl-L-ornithine + CO2 + 2 Ammonium in the cytosol. Succinylarginine dihydrolase (EC 3.5.3.23), encoded by astB.
- 2-Oxoglutarate + N2-Succinyl-L-ornithine → L-Glutamate + N2-Succinyl-L-glutamate 5-semialdehyde in the cytosol. Succinylornithine transaminase (EC 2.6.1.81), encoded by astC.
- H2O + N2-Succinyl-L-glutamate 5-semialdehyde + Nicotinamide adenine dinucleotide → N2-Succinyl-L-glutamate + 2 H+ + Nicotinamide adenine dinucleotide - reduced in the cytosol. Succinylglutamic semialdehyde dehydrogenase (EC 1.2.1.71), encoded by astD.
- N2-Succinyl-L-glutamate + H2O → Succinate + L-Glutamate in the cytosol. Succinylglutamate desuccinylase (EC 3.5.1.96), encoded by astE.
- Ornithine + H+ → Putrescine + CO2 in the cytosol. Ornithine Decarboxylase (EC 4.1.1.17), encoded by speC or speF.
- S-Adenosyl-L-methionine + H+ → CO2 + S-Adenosylmethioninamine in the cytosol. Adenosylmethionine decarboxylase (EC 4.1.1.50), encoded by speD.
- 1,5-Diaminopentane + S-Adenosylmethioninamine → 5-Methylthioadenosine + H+ + N-3-aminopropyl-1,5-diaminopentane in the cytosol. Aminopropylcadaverine synthase (EC 2.5.1, 2.5.1.16), encoded by speE.
- H2O + L-Prolinylglycine → L-Proline + Glycine in the cytosol. Aminopeptidase (pro-gly), encoded by pepA or pepD or pepB or pepN.
- H+ + L-Arginine → CO2 + Agmatine in the periplasm. Arginine decarboxylase (EC 4.1.1.19), encoded by speA.
- 2 ATP + Bicarbonate + H2O + L-Glutamine → Carbamoyl phosphate + L-Glutamate + 2 H+ + 2 ADP + Phosphate in the cytosol. Carbamoyl-phosphate synthase (glutamine-hydrolysing) (EC 6.3.5.5), encoded by carA and carB.

Subsystem: Arginine and Proline Metabolism